One subsystem of Ligilactobacillus_salivarius_MAG_02_testmultiplegenomes (TheMEMOLab/SalmonMicrobialGenomeAtlas_SMGA), a genome-scale metabolic model of Ligilactobacillus salivarius: 51 reactions and 31 genes.

1. N-acetylmuramate 6-phosphate hydrolase, EC 4.2.1.126
   N-acetylmuramate 6-phosphate + H2O => N-acetyl-D-glucosamine 6-phosphate(2-) + D-lactate  (cytosol)
   Genes: Ligilactobacillus_salivarius_MAG_02__testmultiplegenomes.RAST.CDS.1681

2. N-Acetyl-D-glucosamine(anhydrous)N-Acetylmuramyl-tripeptide amidase
   N-Acetyl-D-glucosamine(anhydrous)N-Acetylmuramyl-tripeptide + H2O => L-alanine-D-glutamate-meso-2,6-diaminoheptanedioate + N-Acetyl-D-glucosamine(anhydrous)N-Acetylmuramic acid  (cytosol)
   Genes: Ligilactobacillus_salivarius_MAG_02__testmultiplegenomes.RAST.CDS.1581 or Ligilactobacillus_salivarius_MAG_02__testmultiplegenomes.RAST.CDS.358

3. L-alanyl-gamma-glutamate epimerase, EC 5.1.1.20
   L-alanine-D-glutamate <=> L-alanine-L-glutamate  (cytosol)
   Genes: Ligilactobacillus_salivarius_MAG_02__testmultiplegenomes.RAST.CDS.1683

4. anhydrous-N-Acetylmuramyl-tripeptide amidase
   1,6-anhydrous-N-Acetylmuramyl-tripeptide + H2O => L-alanine-D-glutamate-meso-2,6-diaminoheptanedioate + 1,6-anhydrous-N-Acetylmuramate  (cytosol)
   Genes: Ligilactobacillus_salivarius_MAG_02__testmultiplegenomes.RAST.CDS.1581 or Ligilactobacillus_salivarius_MAG_02__testmultiplegenomes.RAST.CDS.358

5. anhydrous-N-Acetylmuramyl-tetrapeptide amidase
   1,6-anhydrous-N-Acetylmuramyl-tetrapeptide + H2O => L-alanine-D-glutamate-meso-2,6-diaminoheptanedioate-D-alanine + 1,6-anhydrous-N-Acetylmuramate  (cytosol)
   Genes: Ligilactobacillus_salivarius_MAG_02__testmultiplegenomes.RAST.CDS.358 or Ligilactobacillus_salivarius_MAG_02__testmultiplegenomes.RAST.CDS.1581

6. glucosamine-1-phosphate N-acetyltransferase, EC 2.3.1.157, 2.3.1.4
   Acetyl-CoA + D-Glucosamine 1-phosphate => N-Acetyl-D-glucosamine 1-phosphate + CoA + H+  (cytosol)
   Genes: Ligilactobacillus_salivarius_MAG_02__testmultiplegenomes.RAST.CDS.1262 and Ligilactobacillus_salivarius_MAG_02__testmultiplegenomes.RAST.CDS.1262

7. glutamine synthetase (uaaAgld), EC 6.3.1.2
   ATP + Ammonium + Undecaprenyl-diphospho-N-acetylmuramoyl-(N-acetylglucosamine)-L-alanyl-D-glutamyl-L-lysyl-D-alanyl-D-alanine => ADP + H+ + phosphate + Undecaprenyl-diphospho-N-acetylmuramoyl-(N-acetylglucosamine)-L-alanyl-D-glutaminyl-L-lysyl-D-alanyl-D-alanine  (cytosol)
   Genes: Ligilactobacillus_salivarius_MAG_02__testmultiplegenomes.RAST.CDS.1804

8. glutamine synthetase (uaaGgla), EC 6.3.1.2, 6.3.5.-
   ATP + Ammonium + Undecaprenyl-diphospho-N-acetylmuramoyl-(N-acetylglucosamine)-L-alanyl-gamma-D-glutamyl-L-lysyl-D-alanyl-D-alanine => ADP + H+ + phosphate + Undecaprenyl-diphospho-N-acetylmuramoyl-(N-acetylglucosamine)-L-alanyl-D-isoglutaminyl-L-lysyl-D-alanyl-D-alanine  (cytosol)
   Genes: Ligilactobacillus_salivarius_MAG_02__testmultiplegenomes.RAST.CDS.1804

9. murein D,D-carboxypeptidase (murein5px4p) (periplasm)
   H2O + two disacharide linked murein units, pentapeptide crosslinked tetrapeptide (A2pm->D-ala) (middle of chain) <=> D-alanine + two disacharide linked murein units, tetrapeptide corsslinked tetrapeptide (A2pm->D-ala) (middle of chain)  (cytosol)
   Genes: Ligilactobacillus_salivarius_MAG_02__testmultiplegenomes.RAST.CDS.1151 or Ligilactobacillus_salivarius_MAG_02__testmultiplegenomes.RAST.CDS.1113 or Ligilactobacillus_salivarius_MAG_02__testmultiplegenomes.RAST.CDS.588 or Ligilactobacillus_salivarius_MAG_02__testmultiplegenomes.RAST.CDS.1153

10. D-alanine-polyphosphoribitol ligase
   45 D-alanine + 45 ATP + Prenol-45n teichoic acid => 45 AMP + 45 H2O + 45 Diphosphate + Prenol-45n teichoic acid-alanine substituted  (cytosol)
   Genes: (Ligilactobacillus_salivarius_MAG_02__testmultiplegenomes.RAST.CDS.1588 or Ligilactobacillus_salivarius_MAG_02__testmultiplegenomes.RAST.CDS.1718) and (Ligilactobacillus_salivarius_MAG_02__testmultiplegenomes.RAST.CDS.1721 or Ligilactobacillus_salivarius_MAG_02__testmultiplegenomes.RAST.CDS.1591) and (Ligilactobacillus_salivarius_MAG_02__testmultiplegenomes.RAST.CDS.1719 or Ligilactobacillus_salivarius_MAG_02__testmultiplegenomes.RAST.CDS.1589)

11. murein D,D-carboxypeptidase (murein5p4p) (periplasm)
   H2O + two linked disacharide pentapeptide and tetrapeptide murein units (uncrosslinked, middle of chain) <=> D-alanine + two linked disacharide tetrapeptide murein units (uncrosslinked, middle of chain)  (cytosol)
   Genes: Ligilactobacillus_salivarius_MAG_02__testmultiplegenomes.RAST.CDS.588 or Ligilactobacillus_salivarius_MAG_02__testmultiplegenomes.RAST.CDS.1113 or Ligilactobacillus_salivarius_MAG_02__testmultiplegenomes.RAST.CDS.1153 or Ligilactobacillus_salivarius_MAG_02__testmultiplegenomes.RAST.CDS.1151

12. Myristoyl-lipoteichoic acid synthesis n=24 unlinked D-alanine substituted
   24 D-alanine + 24 ATP + Myristoyllipoteichoic acid (n=24), linked, unsubstituted => 24 AMP + 24 H2O + Myristoyllipoteichoic acid (n=24), linked, D-alanine substituted + 24 Diphosphate  (cytosol)
   Genes: Ligilactobacillus_salivarius_MAG_02__testmultiplegenomes.RAST.CDS.1721 or Ligilactobacillus_salivarius_MAG_02__testmultiplegenomes.RAST.CDS.1591

13. Palmitoyl-lipoteichoic acid synthesis n=24 unlinked D-alanine substituted
   24 D-alanine + 24 ATP + Palmitoyllipoteichoic acid (n=24), linked, unsubstituted => 24 AMP + 24 H2O + Palmitoyllipoteichoic acid (n=24), linked, D-alanine substituted + 24 Diphosphate  (cytosol)
   Genes: Ligilactobacillus_salivarius_MAG_02__testmultiplegenomes.RAST.CDS.1721 or Ligilactobacillus_salivarius_MAG_02__testmultiplegenomes.RAST.CDS.1591

14. Stearoyl-lipoteichoic acid synthesis n=24 unlinked D-alanine substituted
   24 D-alanine + 24 ATP + Stearoyllipoteichoic acid (n=24), linked, unsubstituted => 24 AMP + 24 H2O + 24 Diphosphate + Stearoyllipoteichoic acid (n=24), linked, D-alanine substituted  (cytosol)
   Genes: Ligilactobacillus_salivarius_MAG_02__testmultiplegenomes.RAST.CDS.1721 or Ligilactobacillus_salivarius_MAG_02__testmultiplegenomes.RAST.CDS.1591

15. Anteisopentadecanoyl-lipoteichoic acid synthesis n=24 unlinked D-alanine substituted
   Anteisopentadecanoyllipoteichoic acid (n=24), linked, unsubstituted + 24 D-alanine + 24 ATP => Anteisopentadecanoyllipoteichoic acid (n=24), linked, D-alanine substituted + 24 AMP + 24 H2O + 24 Diphosphate  (cytosol)
   Genes: Ligilactobacillus_salivarius_MAG_02__testmultiplegenomes.RAST.CDS.1591 or Ligilactobacillus_salivarius_MAG_02__testmultiplegenomes.RAST.CDS.1721

16. Anteisoheptadecanoyl-lipoteichoic acid synthesis n=24 unlinked D-alanine substituted
   Anteisoheptadecanoyllipoteichoic acid (n=24), linked, unsubstituted + 24 D-alanine + 24 ATP => Anteisoheptadecanoyllipoteichoic acid (n=24), linked, D-alanine substituted + 24 AMP + 24 H2O + 24 Diphosphate  (cytosol)
   Genes: Ligilactobacillus_salivarius_MAG_02__testmultiplegenomes.RAST.CDS.1591 or Ligilactobacillus_salivarius_MAG_02__testmultiplegenomes.RAST.CDS.1721

17. Isotetradecanoyl-lipoteichoic acid synthesis n=24 unlinked D-alanine substituted
   24 D-alanine + 24 ATP + Isotetradecanoyllipoteichoic acid (n=24), linked, unsubstituted => 24 AMP + 24 H2O + Isotetradecanoyllipoteichoic acid (n=24), linked, D-alanine substituted + 24 Diphosphate  (cytosol)
   Genes: Ligilactobacillus_salivarius_MAG_02__testmultiplegenomes.RAST.CDS.1591 or Ligilactobacillus_salivarius_MAG_02__testmultiplegenomes.RAST.CDS.1721

18. Isopentadecanoyl-lipoteichoic acid synthesis n=24 unlinked D-alanine substituted
   24 D-alanine + 24 ATP + Isopentadecanoyllipoteichoic acid (n=24), linked, unsubstituted => 24 AMP + 24 H2O + Isopentadecanoyllipoteichoic acid (n=24), linked, D-alanine substituted + 24 Diphosphate  (cytosol)
   Genes: Ligilactobacillus_salivarius_MAG_02__testmultiplegenomes.RAST.CDS.1721 or Ligilactobacillus_salivarius_MAG_02__testmultiplegenomes.RAST.CDS.1591

19. Isohexadecanoyl-lipoteichoic acid synthesis n=24 unlinked D-alanine substituted
   24 D-alanine + 24 ATP + Isohexadecanoyllipoteichoic acid (n=24), linked, unsubstituted => 24 AMP + 24 H2O + Isohexadecanoyllipoteichoic acid (n=24), linked, D-alanine substituted + 24 Diphosphate  (cytosol)
   Genes: Ligilactobacillus_salivarius_MAG_02__testmultiplegenomes.RAST.CDS.1591 or Ligilactobacillus_salivarius_MAG_02__testmultiplegenomes.RAST.CDS.1721

20. Isoheptadecanoyl-lipoteichoic acid synthesis n=24 unlinked D-alanine substituted
   24 D-alanine + 24 ATP + Isoheptadecanoyllipoteichoic acid (n=24), linked, unsubstituted => 24 AMP + 24 H2O + Isoheptadecanoyllipoteichoic acid (n=24), linked, D-alanine substituted + 24 Diphosphate  (cytosol)
   Genes: Ligilactobacillus_salivarius_MAG_02__testmultiplegenomes.RAST.CDS.1721 or Ligilactobacillus_salivarius_MAG_02__testmultiplegenomes.RAST.CDS.1591

21. murein D,D-endopeptidase (murein4px4px4p) (periplasm)
   H2O + three disacharide linked murein units (tetrapeptide crosslinked tetrapeptide (A2pm->D-ala) & tetrapeptide corsslinked tetrapepti... <Preview truncated at 128 characters> <=> three disacharide linked murein units (tetrapeptide crosslinked tetrapeptide (A2pm->D-ala), one uncrosslinked tetrapaptide) (mid... <Preview truncated at 128 characters>  (cytosol)
   Genes: Ligilactobacillus_salivarius_MAG_02__testmultiplegenomes.RAST.CDS.1151 or Ligilactobacillus_salivarius_MAG_02__testmultiplegenomes.RAST.CDS.1153 or Ligilactobacillus_salivarius_MAG_02__testmultiplegenomes.RAST.CDS.1113 or Ligilactobacillus_salivarius_MAG_02__testmultiplegenomes.RAST.CDS.588

22. phosphoglucosamine mutase, EC 5.4.2.10
   D-Glucosamine 1-phosphate <=> D-Glucosamine 6-phosphate  (cytosol)
   Genes: Ligilactobacillus_salivarius_MAG_02__testmultiplegenomes.RAST.CDS.1026 or Ligilactobacillus_salivarius_MAG_02__testmultiplegenomes.RAST.CDS.1355

23. Polyglycerol-phosphate alpha-glucosyltransferase
   Prenol-45n teichoic acid + 45 UDPglucose <=> 45 H+ + Prenol-45n teichoic acid-glucose substituted + 45 UDP  (cytosol)
   Genes: Ligilactobacillus_salivarius_MAG_02__testmultiplegenomes.RAST.CDS.1393 or Ligilactobacillus_salivarius_MAG_02__testmultiplegenomes.RAST.CDS.1392

24. DTDP-4-Dehydrorhamnose 3, 5-Epimerase, EC 5.1.3.13
   dTDP-4-dehydro-6-deoxy-alpha-D-glucose(2-) => dTDP-4-dehydro-6-deoxy-L-mannose(2-)  (cytosol)

25. dTDP-6-deoxy-L-mannose:NADP+ 4-oxidoreductase
   GDP-L-rhamnose + NADP+ <=> GDP-4-oxo-L-rhamnose + H+ + NADPH  (cytosol)
   Genes: Ligilactobacillus_salivarius_MAG_02__testmultiplegenomes.RAST.CDS.98 or Ligilactobacillus_salivarius_MAG_02__testmultiplegenomes.RAST.CDS.119 or Ligilactobacillus_salivarius_MAG_02__testmultiplegenomes.RAST.CDS.132

26. Myristoyl-lipoteichoic acid synthesis n=24 linked glucose substituted
   Myristoyllipoteichoic acid (n=24), linked, unsubstituted + 24 UDPglucose <=> 24 H+ + Myristoyllipoteichoic acid (n=24), linked, glucose substituted + 24 UDP  (cytosol)
   Genes: Ligilactobacillus_salivarius_MAG_02__testmultiplegenomes.RAST.CDS.1393 or Ligilactobacillus_salivarius_MAG_02__testmultiplegenomes.RAST.CDS.1392

27. Palmitoyl-lipoteichoic acid synthesis n=24 linked glucose substituted
   Palmitoyllipoteichoic acid (n=24), linked, unsubstituted + 24 UDPglucose <=> 24 H+ + Palmitoyllipoteichoic acid (n=24), linked, glucose substituted + 24 UDP  (cytosol)
   Genes: Ligilactobacillus_salivarius_MAG_02__testmultiplegenomes.RAST.CDS.1392 or Ligilactobacillus_salivarius_MAG_02__testmultiplegenomes.RAST.CDS.1393

28. Stearoyl-lipoteichoic acsd synthesis n=24 linked glucose substituted
   Stearoyllipoteichoic acid (n=24), linked, unsubstituted + 24 UDPglucose <=> 24 H+ + Stearoyllipoteichoic acid (n=24), linked, glucose substituted + 24 UDP  (cytosol)
   Genes: Ligilactobacillus_salivarius_MAG_02__testmultiplegenomes.RAST.CDS.1393 or Ligilactobacillus_salivarius_MAG_02__testmultiplegenomes.RAST.CDS.1392

29. Isotetradecanoyl-lipoteichoic acid synthesis n=24 linked glucose substituted
   Isotetradecanoyllipoteichoic acid (n=24), linked, unsubstituted + 24 UDPglucose <=> 24 H+ + Isotetradecanoyllipoteichoic acid (n=24), linked, glucose substituted + 24 UDP  (cytosol)
   Genes: Ligilactobacillus_salivarius_MAG_02__testmultiplegenomes.RAST.CDS.1393 or Ligilactobacillus_salivarius_MAG_02__testmultiplegenomes.RAST.CDS.1392

30. Isohexadecanoyl-lipoteichoic acid synthesis n=24 linked glucose substituted
   Isohexadecanoyllipoteichoic acid (n=24), linked, unsubstituted + 24 UDPglucose <=> 24 H+ + Isohexadecanoyllipoteichoic acid (n=24), linked, glucose substituted + 24 UDP  (cytosol)
   Genes: Ligilactobacillus_salivarius_MAG_02__testmultiplegenomes.RAST.CDS.1393 or Ligilactobacillus_salivarius_MAG_02__testmultiplegenomes.RAST.CDS.1392

31. myristoyl-lipoteichoic acid synthesis (n=24), linked, N-acetylglucosamine substituted
   Myristoyllipoteichoic acid (n=24), linked, unsubstituted + 24 UDP-N-acetyl-alpha-D-glucosamine(2-) <=> 24 H+ + Myristoyllipoteichoic acid (n=24), linked, N-acetyl-D-glucosamine + 24 UDP  (cytosol)
   Genes: Ligilactobacillus_salivarius_MAG_02__testmultiplegenomes.RAST.CDS.1341

32. palmitoyl-lipoteichoic acid synthesis (n=24), linked, N-acetylglucosamine substituted
   Palmitoyllipoteichoic acid (n=24), linked, unsubstituted + 24 UDP-N-acetyl-alpha-D-glucosamine(2-) <=> 24 H+ + Palmitoyllipoteichoic acid (n=24), linked, N-acetyl-D-glucosamine + 24 UDP  (cytosol)
   Genes: Ligilactobacillus_salivarius_MAG_02__testmultiplegenomes.RAST.CDS.1341

33. stearoyl-lipoteichoic acid synthesis (n=24), linked, N-acetylglucosamine substituted
   Stearoyllipoteichoic acid (n=24), linked, unsubstituted + 24 UDP-N-acetyl-alpha-D-glucosamine(2-) <=> 24 H+ + Stearoyllipoteichoic acid (n=24), linked, N-acetyl-D-glucosamine + 24 UDP  (cytosol)
   Genes: Ligilactobacillus_salivarius_MAG_02__testmultiplegenomes.RAST.CDS.1341

34. anteisopentadecanoyl-lipoteichoic acid synthesis (n=24), linked, N-acetylglucosamine substituted
   Anteisopentadecanoyllipoteichoic acid (n=24), linked, unsubstituted + 24 UDP-N-acetyl-alpha-D-glucosamine(2-) <=> Anteisopentadecanoyllipoteichoic acid (n=24), linked, N-acetyl-D-glucosamine + 24 H+ + 24 UDP  (cytosol)
   Genes: Ligilactobacillus_salivarius_MAG_02__testmultiplegenomes.RAST.CDS.1341

35. isotetradecanoyl-lipoteichoic acid synthesis (n=24), linked, N-acetylglucosamine substituted
   Isotetradecanoyllipoteichoic acid (n=24), linked, unsubstituted + 24 UDP-N-acetyl-alpha-D-glucosamine(2-) <=> 24 H+ + Isotetradecanoyllipoteichoic acid (n=24), linked, N-acetyl-D-glucosamine + 24 UDP  (cytosol)
   Genes: Ligilactobacillus_salivarius_MAG_02__testmultiplegenomes.RAST.CDS.1341

36. isopentadecanoyl-lipoteichoic acid synthesis (n=24), linked, N-acetylglucosamine substituted
   Isopentadecanoyllipoteichoic acid (n=24), linked, unsubstituted + 24 UDP-N-acetyl-alpha-D-glucosamine(2-) <=> 24 H+ + Isopentadecanoyllipoteichoic acid (n=24), linked, N-acetyl-D-glucosamine + 24 UDP  (cytosol)
   Genes: Ligilactobacillus_salivarius_MAG_02__testmultiplegenomes.RAST.CDS.1341

37. isohexadecanoyl-lipoteichoic acid synthesis (n=24), linked, N-acetylglucosamine substituted
   Isohexadecanoyllipoteichoic acid (n=24), linked, unsubstituted + 24 UDP-N-acetyl-alpha-D-glucosamine(2-) <=> 24 H+ + Isohexadecanoyllipoteichoic acid (n=24), linked, N-acetyl-D-glucosamine + 24 UDP  (cytosol)
   Genes: Ligilactobacillus_salivarius_MAG_02__testmultiplegenomes.RAST.CDS.1341

38. UDP-N-acetylmuramoyl-L-alanyl-D-glutamyl-L-lysine:alanyl-D-alanine
   D-Alanyl-D-alanine + ATP + UDP-N-acetylmuramoyl-L-alanyl-gamma-D-glutamyl-L-lysine <=> ADP + H+ + phosphate + UDP-N-acetylmuramoyl-L-alanyl-gamma-D-glutamyl-L-lysyl-D-alanyl-D-alanine  (cytosol)
   Genes: Ligilactobacillus_salivarius_MAG_02__testmultiplegenomes.RAST.CDS.1170

39. UDP-N-acetylenolpyruvoylglucosamine reductase, EC 1.3.1.98
   H+ + NADPH + UDP-N-acetyl-3-O-(1-carboxyvinyl)-D-glucosamine => NADP+ + UDP-N-acetylmuramate  (cytosol)
   Genes: Ligilactobacillus_salivarius_MAG_02__testmultiplegenomes.RAST.CDS.1030

40. UDP-N-acetylmuramoyl-L-alanine synthetase, EC 6.3.2.8
   L-alanine + ATP + UDP-N-acetylmuramate => ADP + H+ + phosphate + UDP-N-acetylmuramoyl-L-alanine  (cytosol)
   Genes: Ligilactobacillus_salivarius_MAG_02__testmultiplegenomes.RAST.CDS.933

41. UDP-N-acetylmuramoyl-L-alanyl-D-glutamate synthetase, EC 6.3.2.9
   ATP + D-Glutamate + UDP-N-acetylmuramoyl-L-alanine => ADP + H+ + phosphate + UDP-N-acetylmuramoyl-L-alanyl-D-glutamate  (cytosol)

42. UDP-N-acetylmuramoyl-L-alanyl-D-glutamate:L-lysine ligase
   ATP + L-lysine + UDP-N-acetylmuramoyl-L-alanyl-D-glutamate <=> ADP + H+ + phosphate + UDP-N-acetylmuramoyl-L-alanyl-alpha-D-glutamyl-L-lysine  (cytosol)
   Genes: Ligilactobacillus_salivarius_MAG_02__testmultiplegenomes.RAST.CDS.470

43. UDP-N-acetylmuramoyl-L-alanyl-D-glutamyl-meso-2,6-diaminopimelate synthetase, EC 6.3.2.13
   meso-2,6-Diaminoheptanedioate + ATP + UDP-N-acetylmuramoyl-L-alanyl-D-glutamate => ADP + H+ + phosphate + UDP-N-acetylmuramoyl-L-alanyl-D-gamma-glutamyl-meso-2,6-diaminopimelate  (cytosol)

44. UDP-N-acetylmuramoyl-L-alanyl-D-glutamyl-meso-2,6-diaminopimeloyl-D-alanyl-D-alanine synthetase, EC 6.3.2.10
   D-Alanyl-D-alanine + ATP + UDP-N-acetylmuramoyl-L-alanyl-D-gamma-glutamyl-meso-2,6-diaminopimelate => ADP + H+ + phosphate + UDP-N-acetylmuramoyl-L-alanyl-D-glutamyl-meso-2,6-diaminopimeloyl-D-alanyl-D-alanine  (cytosol)
   Genes: Ligilactobacillus_salivarius_MAG_02__testmultiplegenomes.RAST.CDS.1170

45. phospho-N-acetylmuramoyl-pentapeptide-transferase (meso-2,6-diaminopimelate), EC 2.7.8.13
   Undecaprenyl phosphate + UDP-N-acetylmuramoyl-L-alanyl-D-glutamyl-meso-2,6-diaminopimeloyl-D-alanyl-D-alanine => Undecaprenyl-diphospho-N-acetylmuramoyl-L-alanyl-D-glutamyl-meso-2,6-diaminopimeloyl-D-alanyl-D-alanine + UMP  (cytosol)

46. UDP-N-acetylglucosamine-N-acetylmuramyl-(pentapeptide)pyrophosphoryl-undecaprenol N-acetylglucosamine transferase, EC 2.4.1.227
   UDP-N-acetyl-alpha-D-glucosamine(2-) + Undecaprenyl-diphospho-N-acetylmuramoyl-L-alanyl-D-glutamyl-meso-2,6-diaminopimeloyl-D-alanyl-D-alanine => H+ + Undecaprenyl-diphospho-N-acetylmuramoyl-(N-acetylglucosamine)-L-ala-D-glu-meso-2,6-diaminopimeloyl-D-ala-D-ala + UDP  (cytosol)

47. glutamine synthetase (uaagmda), EC 6.3.1.2
   ATP + Ammonium + Undecaprenyl-diphospho-N-acetylmuramoyl-(N-acetylglucosamine)-L-ala-D-glu-meso-2,6-diaminopimeloyl-D-ala-D-ala => ADP + H+ + phosphate + Undecaprenyl-diphospho-N-acetylmuramoyl-(N-acetylglucosamine)-L-alanyl-D-glutaminyl-meso-2,6-diaminopimeloyl-D-alanyl-D-alanine  (cytosol)
   Genes: Ligilactobacillus_salivarius_MAG_02__testmultiplegenomes.RAST.CDS.1804

48. Peptidoglycan subunit synthesis
   Peptidoglycan polymer (n-1 subunits) + H+ + Undecaprenyl-diphospho-N-acetylmuramoyl-(N-acetylglucosamine)-L-ala-D-glu-meso-2,6-diaminopimeloyl-D-ala-D-ala => Peptidoglycan polymer (n subunits) + CO2 + Undecaprenyl diphosphate  (cytosol)
   Genes: Ligilactobacillus_salivarius_MAG_02__testmultiplegenomes.RAST.CDS.1559 or Ligilactobacillus_salivarius_MAG_02__testmultiplegenomes.RAST.CDS.948

49. undecaprenyl-diphosphatase
   H2O + Undecaprenyl diphosphate => H+ + phosphate + Undecaprenyl phosphate  (cytosol)

50. UDP-N-acetylglucosamine:undecaprenylphosphate N-acetylglucosamine -1-phosphate transferase
   UDP-N-acetyl-alpha-D-glucosamine(2-) + Undecaprenyl phosphate => UMP + Undecaprenyl diphospho N-acetyl-glucosamine  (cytosol)
   Genes: Ligilactobacillus_salivarius_MAG_02__testmultiplegenomes.RAST.CDS.1341

51. URFGTT, EC 2.1.1.163, 2.1.1.201
   2-Octaprenyl-6-methoxy-1,4-benzoquinone + S-Adenosyl-L-methionine => 2-Octaprenyl-3-methyl-6-methoxy-1,4-benzoquinone + S-Adenosyl-L-homocysteine + H+  (cytosol)
   Genes: Ligilactobacillus_salivarius_MAG_02__testmultiplegenomes.RAST.CDS.2017

Subsystem: Cell wall biosynthesis